# Metabolic pathways - Hydrogenophaga sp. ANAO-22 (part 8 of 8)
KEGG pathway hyda01100
Organism: Hydrogenophaga sp. ANAO-22 (Prokaryotes > Bacteria > Betaproteobacteria > Hydrogenophaga)
Genes are placed on KEGG's reference pathway by orthology. The organism may not use every step.

Further reactions
- Glutathione <=> (5-L-Glutamyl)-L-amino acid. Glutathione + L-Amino acid <=> Cys-Gly + (5-L-Glutamyl)-L-amino acid (R01262, EC 2.3.2.2). Catalysed by gamma-glutamyltranspeptidase / glutathione hydrolase: ABSY19_02970, ABSY19_24735.
- Glutathione <=> R-S-Glutathione. RX + Glutathione <=> Halide + R-S-Glutathione (R03522, EC 2.5.1.18). Catalysed by glutathione S-transferase: ABSY19_02585, ABSY19_03280, ABSY19_10430, ABSY19_11050, ABSY19_11430, ABSY19_12660, gstA (ABSY19_13905), ABSY19_15235, ABSY19_17690, ABSY19_19225, ABSY19_23600, ABSY19_24400.
- R-S-Glutathione <=> R-S-Cysteinylglycine. R-S-Glutathione + H2O <=> R-S-Cysteinylglycine + L-Glutamate (R03916, EC 2.3.2.2). Catalysed by gamma-glutamyltranspeptidase / glutathione hydrolase: ABSY19_02970, ABSY19_24735.
- R-S-Cysteinylglycine <=> S-Substituted L-cysteine. R-S-Cysteinylglycine + H2O <=> S-Substituted L-cysteine + Glycine (R04951, EC 3.4.11.1, 3.4.11.2). Catalysed by leucyl aminopeptidase: ABSY19_27220; aminopeptidase N: pepN.
- Glutathione disulfide <=> Glutathione. 2 Glutathione + NADP+ <=> Glutathione disulfide + NADPH + H+ (R00115, EC 1.8.1.7). Catalysed by glutathione reductase (NADPH): gorA (ABSY19_17680).
- Glutathione <=> 5-Oxoproline + Cys-Gly. Glutathione <=> Cys-Gly + 5-Oxoproline (R11861, EC 4.3.2.7). Catalysed by glutathione-specific gamma-glutamylcyclotransferase: ABSY19_22660.
- Glutathione disulfide <=> Glutathione. Hydrogen peroxide + 2 Glutathione <=> Glutathione disulfide + 2 H2O (R00274, EC 1.11.1.9). Catalysed by glutathione peroxidase: ABSY19_13170, ABSY19_15395.
- Glutathione disulfide <=> Glutathione. 2 Glutathione + ROOH <=> Glutathione disulfide + H2O + ROH (R12578, EC 1.11.1.27). Catalysed by glutaredoxin/glutathione-dependent peroxiredoxin: ABSY19_12540.
- Nitroalkane <=> Nitrite. Ethylnitronate + Oxygen + Reduced FMN <=> Acetaldehyde + Nitrite + FMN + H2O (R00025, EC 1.13.12.16). Catalysed by nitronate monooxygenase: ABSY19_04410, ABSY19_12745, ABSY19_24960.
- Peptide <=> L-Proline. Peptide + H2O <=> L-Proline + Peptide (R00135, EC 3.4.11.5). Catalysed by proline iminopeptidase: ABSY19_03765.
- (R)-Malate <=> Pyruvate. (R)-Malate + NAD+ <=> Pyruvate + CO2 + NADH + H+ (R00215, EC 1.1.1.83). Catalysed by tartrate dehydrogenase/decarboxylase / D-malate dehydrogenase: ABSY19_16205, ABSY19_24875.
- 4-Carboxy-4-hydroxy-2-oxoadipate <=> Oxaloacetate. 4-Carboxy-4-hydroxy-2-oxoadipate <=> Oxaloacetate + Pyruvate (R00350, EC 4.1.3.17). Catalysed by 4-hydroxy-4-methyl-2-oxoglutarate aldolase: ABSY19_02260, ABSY19_02980, ABSY19_02985, ABSY19_06910, ligK.
- 4-Hydroxy-2-oxoglutarate <=> Glyoxylate. 4-Hydroxy-2-oxoglutarate <=> Pyruvate + Glyoxylate (R00470, EC 4.1.3.42). Catalysed by 2-dehydro-3-deoxyphosphogluconate aldolase / (4S)-4-hydroxy-2-oxoglutarate aldolase: eda.
- L-Asparagine <=> L-Aspartate. L-Asparagine + H2O <=> L-Aspartate + Ammonia (R00485, EC 3.5.1.1). Catalysed by L-asparaginase: ABSY19_27720.
- Formamide <=> Ammonia. Formamide + H2O <=> Formate + Ammonia (R00524, EC 3.5.1.49). Catalysed by formamidase: fmdA (ABSY19_17410).
- Nitrile <=> Ammonia. Nitrile + 2 H2O <=> Carboxylate + Ammonia (R00540, EC 3.5.5.1). Catalysed by nitrilase: ABSY19_19050.
- L-Asparagine <=> L-Aspartate. ATP + L-Aspartate + L-Glutamine + H2O <=> AMP + Diphosphate + L-Asparagine + L-Glutamate (R00578, EC 6.3.5.4). Catalysed by asparagine synthase (glutamine-hydrolysing): ABSY19_00945, asnB (ABSY19_07020).
- ITP <=> IMP. ITP + H2O <=> IMP + Diphosphate (R00720, EC 3.6.1.66). Catalysed by XTP/dITP diphosphohydrolase: rdgB.
- ITP <=> IDP. ATP + IDP <=> ADP + ITP (R00722, EC 2.7.4.6). Catalysed by nucleoside-diphosphate kinase: ndk.
- Ethanol <=> Acetaldehyde. Ethanol + NAD+ <=> Acetaldehyde + NADH + H+ (R00754, EC 1.1.1.1). Catalysed by S-(hydroxymethyl)glutathione dehydrogenase / alcohol dehydrogenase: ABSY19_05795, ABSY19_10440, ABSY19_21980.
- ADP-ribose <=> D-Ribose 5-phosphate. ADP-ribose + H2O <=> AMP + D-Ribose 5-phosphate (R01054, EC 3.6.1.13, 3.6.1.-). Catalysed by ADP-ribose diphosphatase: ABSY19_24055.
- O-Acetyl-L-homoserine <=> L-Homocysteine. O-Acetyl-L-homoserine + Hydrogen sulfide <=> L-Homocysteine + Acetate (R01287, EC 2.5.1.49). Catalysed by O-acetylhomoserine (thiol)-lyase: ABSY19_02195, ABSY19_03295.
- Acyl-[acyl-carrier protein] <=> trans-2,3-Dehydroacyl-[acyl-carrier protein]. Acyl-[acyl-carrier protein] + NADP+ <=> trans-2,3-Dehydroacyl-[acyl-carrier protein] + NADPH + H+ (R01404, EC 1.3.1.10). Catalysed by enoyl-[acyl-carrier protein] reductase I: fabI.
- 5-Methylcytosine <=> Thymine. 5-Methylcytosine + H2O <=> Thymine + Ammonia (R01411, EC 3.5.4.1). Catalysed by cytosine/creatinine deaminase: ABSY19_01865, ABSY19_17300; cytosine/creatinine deaminase: ABSY19_25725.
- Cob(I)alamin <=> Cobamide coenzyme. ATP + Cob(I)alamin <=> Triphosphate + Cobamide coenzyme (R01492, EC 2.5.1.17). Catalysed by cob(I)alamin adenosyltransferase: ABSY19_13680; cob(I)alamin adenosyltransferase: cobO.
- Deoxycytidine <=> dCMP. dCMP + H2O <=> Deoxycytidine + Orthophosphate (R01664, EC 3.1.3.5). Catalysed by 5'-nucleotidase: ABSY19_09260; 5'/3'-nucleotidase: surE.
- Pyridoxal <=> Pyridoxamine. Pyridoxamine + H2O + Oxygen <=> Pyridoxal + Ammonia + Hydrogen peroxide (R01710, EC 1.4.3.5). Catalysed by pyridoxamine 5'-phosphate oxidase: pdxH.
- Pyridoxal <=> Pyridoxine. Pyridoxine + Oxygen <=> Pyridoxal + Hydrogen peroxide (R01711, EC 1.4.3.5). Catalysed by pyridoxamine 5'-phosphate oxidase: pdxH.
- (R)-S-Lactoylglutathione <=> (R)-Lactate. (R)-S-Lactoylglutathione + H2O <=> Glutathione + (R)-Lactate (R01736, EC 3.1.2.6). Catalysed by hydroxyacylglutathione hydrolase: ABSY19_12960, gloB (ABSY19_26950).
- 2-Keto-D-gluconic acid <=> D-Gluconic acid. D-Gluconic acid + NADP+ <=> 2-Keto-D-gluconic acid + NADPH + H+ (R01739, EC 1.1.1.215). Catalysed by glyoxylate/hydroxypyruvate/2-ketogluconate reductase: ABSY19_17325, ABSY19_24790.
- O-Acetyl-L-homoserine <=> L-Homoserine. Acetyl-CoA + L-Homoserine <=> CoA + O-Acetyl-L-homoserine (R01776, EC 2.3.1.31). Catalysed by homoserine O-acetyltransferase/O-succinyltransferase: ABSY19_07475, ABSY19_14990.
- O-Acetyl-L-homoserine <=> L-Homocysteine. O-Acetyl-L-homoserine + Thiosulfate + Thioredoxin + H+ <=> L-Homocysteine + Sulfite + Thioredoxin disulfide + Acetate (R02026). Catalysed by O-acetylhomoserine (thiol)-lyase: ABSY19_02195, ABSY19_03295.
- (S)-Lactaldehyde <=> Methylglyoxal. (S)-Lactaldehyde + NAD+ <=> Methylglyoxal + NADH + H+ (R10715, EC 1.1.1.6). Catalysed by glycerol dehydrogenase: ABSY19_07875.
- Nicotinamide-beta-riboside <=> Nicotinamide D-ribonucleotide. Nicotinamide D-ribonucleotide + H2O <=> Nicotinamide-beta-riboside + Orthophosphate (R02323, EC 3.1.3.5). Catalysed by 5'-nucleotidase: ABSY19_09260; 5'/3'-nucleotidase: surE.
- Nicotinamide D-ribonucleotide <=> NAD+. ATP + Nicotinamide D-ribonucleotide <=> Diphosphate + NAD+ (R00137, EC 2.7.7.18). Catalysed by nicotinate-nucleotide adenylyltransferase: nadD.
- Nicotinamide D-ribonucleotide <=> Nicotinate D-ribonucleotide. Nicotinamide D-ribonucleotide + H2O <=> Nicotinate D-ribonucleotide + Ammonia (R02322, EC 3.5.1.42). Catalysed by nicotinamide-nucleotide amidase: ABSY19_11405.
- L-Rhamnonate <=> 2-Dehydro-3-deoxy-L-rhamnonate. L-Rhamnonate <=> 2-Dehydro-3-deoxy-L-rhamnonate + H2O (R03774, EC 4.2.1.90). Catalysed by L-rhamnonate dehydratase: ABSY19_19660.
- Deoxyuridine <=> dUMP. dUMP + H2O <=> Deoxyuridine + Orthophosphate (R02102, EC 3.1.3.5). Catalysed by 5'-nucleotidase: ABSY19_09260; 5'/3'-nucleotidase: surE.
- (R)-S-Lactoylglutathione <=> Methylglyoxal. (R)-S-Lactoylglutathione <=> Glutathione + Methylglyoxal (R02530, EC 4.4.1.5). Catalysed by lactoylglutathione lyase: ABSY19_01020, gloA (ABSY19_22670).
- beta-D-Fructose 6-phosphate <=> alpha-D-Glucose 6-phosphate. alpha-D-Glucose 6-phosphate <=> beta-D-Fructose 6-phosphate (R02740, EC 5.3.1.9). Catalysed by glucose-6-phosphate isomerase: pgi.
- 3-Oxoacyl-[acyl-carrier protein] <=> (3R)-3-Hydroxyacyl-[acyl-carrier protein]. (3R)-3-Hydroxyacyl-[acyl-carrier protein] + NADP+ <=> 3-Oxoacyl-[acyl-carrier protein] + NADPH + H+ (R02767, EC 1.1.1.100). Catalysed by 3-oxoacyl-[acyl-carrier protein] reductase: fabG, ABSY19_04315, ABSY19_05050, ABSY19_09885, ABSY19_11530, ABSY19_16260, ABSY19_19755, ABSY19_21090, ABSY19_21455, ABSY19_22480, ABSY19_23400, ABSY19_24280.
- (3R)-3-Hydroxyacyl-[acyl-carrier protein] <=> trans-2,3-Dehydroacyl-[acyl-carrier protein]. (3R)-3-Hydroxyacyl-[acyl-carrier protein] <=> trans-2,3-Dehydroacyl-[acyl-carrier protein] + H2O (R10208, EC 4.2.1.59). Catalysed by 3-hydroxyacyl-[acyl-carrier-protein] dehydratase: fabZ.
- UDP-N-acetylmuramoyl-L-alanine <=> UDP-N-acetylmuramoyl-L-alanyl-D-glutamate. ATP + UDP-N-acetylmuramoyl-L-alanine + D-Glutamate <=> ADP + Orthophosphate + UDP-N-acetylmuramoyl-L-alanyl-D-glutamate (R02783, EC 6.3.2.9). Catalysed by UDP-N-acetylmuramoylalanine--D-glutamate ligase: murD (ABSY19_18700).
- UDP-N-acetylmuramoyl-L-alanyl-gamma-D-glutamyl-L-lysine <=> UDPMurNAc(oyl-L-Ala-D-gamma-Glu-L-Lys-D-Ala-D-Ala). ATP + UDP-N-acetylmuramoyl-L-alanyl-gamma-D-glutamyl-L-lysine + D-Alanyl-D-alanine <=> ADP + Orthophosphate + UDPMurNAc(oyl-L-Ala-D-gamma-Glu-L-Lys-D-Ala-D-Ala) (R04573, EC 6.3.2.10). Catalysed by UDP-N-acetylmuramoyl-tripeptide--D-alanyl-D-alanine ligase: murF.
- UDPMurNAc(oyl-L-Ala-D-gamma-Glu-L-Lys-D-Ala-D-Ala) <=> MurAc(oyl-L-Ala-D-gamma-Glu-L-Lys-D-Ala-D-Ala)-diphospho-undecaprenol. UDPMurNAc(oyl-L-Ala-D-gamma-Glu-L-Lys-D-Ala-D-Ala) + di-trans,poly-cis-Undecaprenyl phosphate <=> UMP + MurAc(oyl-L-Ala-D-gamma-Glu-L-Lys-D-Ala-D-Ala)-diphospho-undecaprenol (R05629, EC 2.7.8.13). Catalysed by phospho-N-acetylmuramoyl-pentapeptide-transferase: mraY.
- MurAc(oyl-L-Ala-D-gamma-Glu-L-Lys-D-Ala-D-Ala)-diphospho-undecaprenol <=> Undecaprenyl-diphospho-N-acetylmuramoyl-(N-acetylglucosamine)-L-alanyl-gamma-D-glutamyl-L-lysyl-D-alanyl-D-alanine. MurAc(oyl-L-Ala-D-gamma-Glu-L-Lys-D-Ala-D-Ala)-diphospho-undecaprenol + UDP-N-acetyl-alpha-D-glucosamine <=> Undecaprenyl-diphospho-N-acetylmuramoyl-(N-acetylglucosamine)-L-alanyl-gamma-D-glutamyl-L-lysyl-D-alanyl-D-alanine + UDP (R05662, EC 2.4.1.227). Catalysed by UDP-N-acetylglucosamine--N-acetylmuramyl-(pentapeptide) pyrophosphoryl-undecaprenol N-acetylglucosamine transferase: murG.
- XTP <=> Xanthosine 5'-phosphate. XTP + H2O <=> Xanthosine 5'-phosphate + Diphosphate (R02720, EC 3.6.1.66). Catalysed by XTP/dITP diphosphohydrolase: rdgB.
- Pantetheine <=> Pantetheine 4'-phosphate. ATP + Pantetheine <=> ADP + Pantetheine 4'-phosphate (R02971, EC 2.7.1.33). Catalysed by type III pantothenate kinase: ABSY19_17795.
- Vinylacetyl-CoA <=> Crotonoyl-CoA (R03031, EC 5.3.3.3). Catalysed by 4-hydroxybutyryl-CoA dehydratase / vinylacetyl-CoA-Delta-isomerase: ABSY19_01545.
- UDP-N-acetylmuramoyl-L-alanine <=> UDP-N-acetylmuramate. ATP + UDP-N-acetylmuramate + L-Alanine <=> ADP + Orthophosphate + UDP-N-acetylmuramoyl-L-alanine (R03193, EC 6.3.2.8). Catalysed by UDP-N-acetylmuramate--alanine ligase: murC (ABSY19_18715).
- 2-Carboxy-2,5-dihydro-5-oxofuran-2-acetate <=> 3-Carboxy-cis,cis-muconate (R03307, EC 5.5.1.2). Catalysed by 3-carboxy-cis,cis-muconate cycloisomerase: pcaB (ABSY19_10270).
- 3-Carboxy-cis,cis-muconate <=> 3,4-Dihydroxybenzoate. 3,4-Dihydroxybenzoate + Oxygen <=> 3-Carboxy-cis,cis-muconate (R01631, EC 1.13.11.3). Catalysed by protocatechuate 3,4-dioxygenase, beta subunit: ABSY19_16435.
- 2-Carboxy-2,5-dihydro-5-oxofuran-2-acetate <=> 2-Oxo-2,3-dihydrofuran-5-acetate. 2-Carboxy-2,5-dihydro-5-oxofuran-2-acetate <=> 2-Oxo-2,3-dihydrofuran-5-acetate + CO2 (R03470, EC 4.1.1.44). Catalysed by 4-carboxymuconolactone decarboxylase: pcaC (ABSY19_03045).
- 3'-AMP <=> Adenosine. 3'-AMP + H2O <=> Adenosine + Orthophosphate (R01562, EC 3.1.3.6). Catalysed by 5'/3'-nucleotidase: surE.
- 3'-UMP <=> Uridine. 3'-UMP + H2O <=> Uridine + Orthophosphate (R01877, EC 3.1.3.6). Catalysed by 5'/3'-nucleotidase: surE.
- Cyanate <=> Carbamate. Cyanate + H+ + HCO3- <=> CO2 + Carbamate (R03546, EC 4.2.1.104). Catalysed by cyanate lyase: cynS (ABSY19_13400).
- Carbamate <=> Carbamoyl phosphate. ATP + Carbamate <=> ADP + Carbamoyl phosphate (R01395, EC 6.3.5.5). Catalysed by carbamoyl-phosphate synthase large subunit: carB; carbamoyl-phosphate synthase small subunit: carA.
- L-Selenocysteine <=> L-Alanine + Hydrogen selenide. L-Selenocysteine + Reduced acceptor <=> Hydrogen selenide + L-Alanine + Acceptor (R03599, EC 4.4.1.16). Catalysed by cysteine desulfurase / selenocysteine lyase: ABSY19_02430.
- Hydrogen selenide <=> Selenophosphoric acid. ATP + Hydrogen selenide + H2O <=> AMP + Selenophosphoric acid + Orthophosphate (R03595, EC 2.7.9.3). Catalysed by selenide, water dikinase: selD (ABSY19_20075).
- Selenophosphoric acid <=> L-Selenocysteinyl-tRNA(Sec). L-Seryl-tRNA(Sec) + Selenophosphoric acid <=> L-Selenocysteinyl-tRNA(Sec) + Orthophosphate (R08219, EC 2.9.1.1). Catalysed by L-seryl-tRNA(Ser) seleniumtransferase: selA (ABSY19_04025).
- Phylloquinone <=> Phylloquinol. Phylloquinone + NADH + H+ <=> Phylloquinol + NAD+ (R03816, EC 1.6.5.2). Catalysed by NAD(P)H dehydrogenase (quinone): ABSY19_00500, ABSY19_23015; NAD(P)H dehydrogenase (quinone): ABSY19_02920, wrbA.
- Glutaminyl-tRNA <=> L-Glutamyl-tRNA(Gln). Glutaminyl-tRNA + L-Glutamate + Orthophosphate + ADP <=> L-Glutamyl-tRNA(Gln) + L-Glutamine + ATP + H2O (R03905, EC 6.3.5.7). Catalysed by aspartyl-tRNA(Asn)/glutamyl-tRNA(Gln) amidotransferase subunit A: gatA (ABSY19_12995), ABSY19_17110; aspartyl-tRNA(Asn)/glutamyl-tRNA(Gln) amidotransferase subunit B: gatB (ABSY19_12990); aspartyl-tRNA(Asn)/glutamyl-tRNA(Gln) amidotransferase subunit C: gatC (ABSY19_13000).
- 3'-CMP <=> Cytidine. 3'-CMP + H2O <=> Cytidine + Orthophosphate (R02370, EC 3.1.3.6). Catalysed by 5'/3'-nucleotidase: surE.
- Chloranil <=> Tetrachlorohydroquinone. Tetrachlorohydroquinone + NAD+ <=> Chloranil + NADH + H+ (R11585, EC 1.1.1.404). Catalysed by tetrachlorobenzoquinone reductase: ABSY19_17160, ABSY19_17260, ABSY19_21510, ABSY19_24165.
- 3-Hydroxyisovaleryl-CoA <=> 3-Methylcrotonyl-CoA. 3-Hydroxyisovaleryl-CoA <=> 3-Methylcrotonyl-CoA + H2O (R04137, EC 4.2.1.17). Catalysed by enoyl-CoA hydratase: ABSY19_00445, ABSY19_12195, ABSY19_17970, ABSY19_18980; 3-hydroxyacyl-CoA dehydrogenase / enoyl-CoA hydratase / 3-hydroxybutyryl-CoA epimerase: ABSY19_00250, ABSY19_01235, ABSY19_20875.
- (2S,3S)-3-Hydroxy-2-methylbutanoyl-CoA <=> 2-Methylacetoacetyl-CoA. (2S,3S)-3-Hydroxy-2-methylbutanoyl-CoA + NAD+ <=> 2-Methylacetoacetyl-CoA + NADH + H+ (R04203, EC 1.1.1.35). Catalysed by 3-hydroxyacyl-CoA dehydrogenase / enoyl-CoA hydratase / 3-hydroxybutyryl-CoA epimerase: ABSY19_00250, ABSY19_01235, ABSY19_20875.
- (2S,3S)-3-Hydroxy-2-methylbutanoyl-CoA <=> 2-Methylbut-2-enoyl-CoA. (2S,3S)-3-Hydroxy-2-methylbutanoyl-CoA <=> 2-Methylbut-2-enoyl-CoA + H2O (R04204, EC 4.2.1.17). Catalysed by enoyl-CoA hydratase: ABSY19_00445, ABSY19_12195, ABSY19_17970, ABSY19_18980; 3-hydroxyacyl-CoA dehydrogenase / enoyl-CoA hydratase / 3-hydroxybutyryl-CoA epimerase: ABSY19_00250, ABSY19_01235, ABSY19_20875.
- 2-Methylbut-2-enoyl-CoA <=> (S)-2-Methylbutanoyl-CoA. (S)-2-Methylbutanoyl-CoA + Acceptor <=> 2-Methylbut-2-enoyl-CoA + Reduced acceptor (R03172, EC 1.3.8.1, 1.3.8.7). Catalysed by butyryl-CoA dehydrogenase: ABSY19_10860, ABSY19_12120; acyl-CoA dehydrogenase: ABSY19_00235, ABSY19_10820, ABSY19_12240, ABSY19_17455, ABSY19_18330, ABSY19_20855, ABSY19_20860, ABSY19_20930, ABSY19_21020, ABSY19_21065, ABSY19_21315, ABSY19_21355, ABSY19_21415, ABSY19_21475, ABSY19_22475, ABSY19_23370, ABSY19_27675.
- 2-Hydroxy-2-hydropyrone-4,6-dicarboxylate <=> 2-Pyrone-4,6-dicarboxylate. 2-Hydroxy-2-hydropyrone-4,6-dicarboxylate + NAD+ <=> 2-Pyrone-4,6-dicarboxylate + NADH + H+ (R04278, EC 1.1.1.312). Catalysed by 2-hydroxy-4-carboxymuconate semialdehyde hemiacetal dehydrogenase: ABSY19_24605.
- 2-Pyrone-4,6-dicarboxylate <=> (1E)-4-Oxobut-1-ene-1,2,4-tricarboxylate. 2-Pyrone-4,6-dicarboxylate + H2O <=> (1E)-4-Oxobut-1-ene-1,2,4-tricarboxylate (R04277, EC 3.1.1.57). Catalysed by 2-pyrone-4,6-dicarboxylate lactonase: ABSY19_00685, ABSY19_24590.
- 2-Hydroxy-2-hydropyrone-4,6-dicarboxylate <=> 2-Pyrone-4,6-dicarboxylate. 2-Hydroxy-2-hydropyrone-4,6-dicarboxylate + NADP+ <=> 2-Pyrone-4,6-dicarboxylate + NADPH + H+ (R04279, EC 1.1.1.312). Catalysed by 2-hydroxy-4-carboxymuconate semialdehyde hemiacetal dehydrogenase: ABSY19_24605.
- 4-Carboxy-4-hydroxy-2-oxoadipate <=> (1E)-4-Oxobut-1-ene-1,2,4-tricarboxylate. 4-Carboxy-4-hydroxy-2-oxoadipate <=> (1E)-4-Oxobut-1-ene-1,2,4-tricarboxylate + H2O (R04478, EC 4.2.1.83). Catalysed by 4-oxalmesaconate hydratase: ABSY19_03005, ABSY19_24580.
- 3-(3-Hydroxyphenyl)propanoic acid <=> 3-(2,3-Dihydroxyphenyl)propanoate. 3-(3-Hydroxyphenyl)propanoic acid + Oxygen + NADH + H+ <=> 3-(2,3-Dihydroxyphenyl)propanoate + H2O + NAD+ (R06786, EC 1.14.13.127). Catalysed by 3-(3-hydroxy-phenyl)propionate hydroxylase: ABSY19_01195, ABSY19_14330, ABSY19_14670, ABSY19_17940, ABSY19_19565.
- Phenylpropanoate <=> cis-3-(Carboxy-ethyl)-3,5-cyclo-hexadiene-1,2-diol. Phenylpropanoate + Oxygen + NADH + H+ <=> cis-3-(Carboxy-ethyl)-3,5-cyclo-hexadiene-1,2-diol + NAD+ (R06782, EC 1.14.12.19). Catalysed by 3-phenylpropionate/trans-cinnamate dioxygenase ferredoxin reductase component: ABSY19_21605.
- L-Selenocystathionine <=> Selenohomocysteine. L-Selenocystathionine + H2O <=> Selenohomocysteine + Ammonia + Pyruvate (R04941, EC 4.4.1.13). Catalysed by cysteine-S-conjugate beta-lyase: ABSY19_01385, metC.
- Selenohomocysteine <=> L-Selenomethionine. Selenohomocysteine + 5-Methyltetrahydropteroyltri-L-glutamate <=> L-Selenomethionine + Tetrahydropteroyltri-L-glutamate (R09365, EC 2.1.1.13, 2.1.1.14). Catalysed by 5-methyltetrahydrofolate--homocysteine methyltransferase: metH, ABSY19_13440; 5-methyltetrahydropteroyltriglutamate--homocysteine methyltransferase: metE.
- L-Selenomethionine <=> Selenomethionyl-tRNA(Met). ATP + L-Selenomethionine + tRNA(Met) <=> AMP + Diphosphate + Selenomethionyl-tRNA(Met) (R04773, EC 6.1.1.10). Catalysed by methionyl-tRNA synthetase: metG (ABSY19_08155).
- Guanosine 3'-phosphate <=> Guanosine. Guanosine 3'-phosphate + H2O <=> Guanosine + Orthophosphate (R02148, EC 3.1.3.6). Catalysed by 5'/3'-nucleotidase: surE.
- Ethanol <=> Acetaldehyde. Ethanol + 2 Ferricytochrome c <=> 2 Ferrocytochrome c + Acetaldehyde + 2 H+ (R05198, EC 1.1.2.8). Catalysed by alcohol dehydrogenase (cytochrome c): ABSY19_03830.
- trans-3-Chloroallyl aldehyde <=> trans-3-Chloro-2-propene-1-ol. trans-3-Chloro-2-propene-1-ol + NAD+ <=> trans-3-Chloroallyl aldehyde + NADH + H+ (R05233, EC 1.1.1.1). Catalysed by S-(hydroxymethyl)glutathione dehydrogenase / alcohol dehydrogenase: ABSY19_05795, ABSY19_10440, ABSY19_21980.
- trans-3-Chloro-2-propene-1-ol <=> trans-1,3-Dichloropropene. trans-1,3-Dichloropropene + H2O <=> trans-3-Chloro-2-propene-1-ol + Hydrochloric acid (R05367, EC 3.8.1.5). Catalysed by haloalkane dehalogenase: tadA (ABSY19_00600).
- cis-3-Chloroallyl aldehyde <=> cis-3-Chloro-2-propene-1-ol. cis-3-Chloro-2-propene-1-ol + NAD+ <=> cis-3-Chloroallyl aldehyde + NADH + H+ (R05234, EC 1.1.1.1). Catalysed by S-(hydroxymethyl)glutathione dehydrogenase / alcohol dehydrogenase: ABSY19_05795, ABSY19_10440, ABSY19_21980.
- cis-3-Chloro-2-propene-1-ol <=> cis-1,3-Dichloropropene. cis-1,3-Dichloropropene + H2O <=> cis-3-Chloro-2-propene-1-ol + Hydrochloric acid (R05368, EC 3.8.1.5). Catalysed by haloalkane dehalogenase: tadA.
- Chloroacetaldehyde <=> 2-Chloroethanol. 2-Chloroethanol + 2 Ferricytochrome c <=> Chloroacetaldehyde + 2 Ferrocytochrome c + 2 H+ (R05285, EC 1.1.2.8). Catalysed by alcohol dehydrogenase (cytochrome c): ABSY19_03830.
- 2-Chloroethanol <=> 1,2-Dichloroethane. 1,2-Dichloroethane + H2O <=> 2-Chloroethanol + Hydrochloric acid (R05284, EC 3.8.1.5). Catalysed by haloalkane dehalogenase: tadA.
- Chloroacetic acid <=> Glycolate. Chloroacetic acid + H2O <=> Glycolate + Hydrochloric acid (R05287, EC 3.8.1.2, 3.8.1.3). Catalysed by 2-haloacid dehalogenase: ABSY19_20085; haloacetate dehalogenase: ABSY19_24870.
- Adipyl-CoA <=> 5-Carboxy-2-pentenoyl-CoA. Adipyl-CoA + FAD <=> 5-Carboxy-2-pentenoyl-CoA + FADH2 (R06943, EC 1.3.99.-). Catalysed by acyl-CoA dehydrogenase: ABSY19_07925.
- 2-Chloromaleylacetate <=> 2-Maleylacetate. 2-Chloromaleylacetate + NADH <=> 2-Maleylacetate + NAD+ + Cl- (R05355, EC 1.3.1.32). Catalysed by maleylacetate reductase: ABSY19_02075.
- cis-2-Chloro-4-carboxymethylenebut-2-en-1,4-olide <=> 2-Chloromaleylacetate. cis-2-Chloro-4-carboxymethylenebut-2-en-1,4-olide + H2O <=> 2-Chloromaleylacetate (R05511, EC 3.1.1.45). Catalysed by carboxymethylenebutenolidase: ABSY19_04825, ABSY19_12670, ABSY19_14650, ABSY19_23010.
- 1-Carboxybiuret <=> Urea-1,3-dicarboxylate. 1-Carboxybiuret + H2O <=> Urea-1,3-dicarboxylate + Ammonia (R12333, EC 3.5.1.131). Catalysed by 1-carboxybiuret hydrolase: ABSY19_18265.
- Biuret <=> Urea-1-carboxylate. Biuret + H2O <=> Urea-1-carboxylate + Ammonia (R05563, EC 3.5.1.84). Catalysed by biuret amidohydrolase: ABSY19_05065, ABSY19_18230, ABSY19_18240.
- D-Galactarate <=> 5-Dehydro-4-deoxy-D-glucarate. D-Galactarate <=> 5-Dehydro-4-deoxy-D-glucarate + H2O (R05608, EC 4.2.1.42). Catalysed by galactarate dehydratase: garD (ABSY19_09845).
- (R,R)-Tartaric acid <=> 2-Hydroxy-3-oxosuccinate. (R,R)-Tartaric acid + NAD+ <=> 2-Hydroxy-3-oxosuccinate + NADH + H+ (R06180, EC 1.1.1.93). Catalysed by tartrate dehydrogenase/decarboxylase / D-malate dehydrogenase: ABSY19_16205, ABSY19_24875.
- 4-Fluoromuconolactone <=> 2-Maleylacetate. 4-Fluoromuconolactone + H2O <=> 2-Maleylacetate + Hydrofluoric acid (R08121, EC 3.1.1.45). Catalysed by carboxymethylenebutenolidase: ABSY19_04825, ABSY19_12670, ABSY19_14650, ABSY19_23010.
- Biotin sulfoxide <=> Biotin. Biotin sulfoxide + NADPH + H+ <=> Biotin + NADP+ + H2O (R10127, EC 1.-.-.-). Catalysed by biotin/methionine sulfoxide reductase: ABSY19_11550, ABSY19_11555, ABSY19_22915.
- Propane-1,2-diol <=> Hydroxyacetone. Propane-1,2-diol + NAD+ <=> Hydroxyacetone + NADH + H+ (R10717, EC 1.1.1.6). Catalysed by glycerol dehydrogenase: ABSY19_07875.
- (S)-2-Aminobutanoate <=> 2-Oxobutanoate. (S)-2-Aminobutanoate + 2-Oxoglutarate <=> 2-Oxobutanoate + L-Glutamate (R10991, EC 2.6.1.42). Catalysed by branched-chain amino acid aminotransferase: ABSY19_12765.
- (S)-2-Aminobutanoate <=> gamma-L-Glutamyl-L-2-aminobutyrate. ATP + L-Glutamate + (S)-2-Aminobutanoate <=> ADP + Orthophosphate + gamma-L-Glutamyl-L-2-aminobutyrate (R10993, EC 6.3.2.2). Catalysed by glutamate---cysteine ligase: gshA.
- gamma-L-Glutamyl-L-2-aminobutyrate <=> Ophthalmate. ATP + gamma-L-Glutamyl-L-2-aminobutyrate + Glycine <=> ADP + Orthophosphate + Ophthalmate (R10994, EC 6.3.2.3). Catalysed by glutathione synthase: gshB.
- Oxamate <=> Oxalate. Oxamate + H2O <=> Oxalate + Ammonia (R11617, EC 3.5.1.126). Catalysed by oxamate amidohydrolase: ABSY19_11735.
- H. pylori KDO2-lipid IVA <=> Stearoyl-KDO2-lipid IVA. Octadecanoyl-[acyl-carrier protein] + H. pylori KDO2-lipid IVA <=> Stearoyl-KDO2-lipid IVA + Acyl-carrier protein (R12193, EC 2.3.1.-). Catalysed by Kdo2-lipid IVA lauroyltransferase/acyltransferase: ABSY19_08910.
- Acyl-[acyl-carrier protein] <=> Acyl phosphate. Acyl-[acyl-carrier protein] + Orthophosphate <=> Acyl phosphate + Acyl-carrier protein (R12240, EC 2.3.1.274). Catalysed by phosphate acyltransferase: plsX (ABSY19_22040).
- 2-Aminoethylphosphonate <=> Phosphonoacetaldehyde. 2-Aminoethylphosphonate + Oxygen + H2O <=> Phosphonoacetaldehyde + Ammonia + Hydrogen peroxide (R13389, EC 1.5.3.27). Catalysed by 2-(methylaminoethyl)phosphonate oxidase: ABSY19_14510.
- Acyl-[acyl-carrier protein] + Malonyl-[acyl-carrier protein] <=> 3-Oxoacyl-[acyl-carrier protein] + CO2 + Acyl-carrier protein (R02768, EC 2.3.1.179, 2.3.1.41). Catalysed by 3-oxoacyl-[acyl-carrier-protein] synthase I: ABSY19_11840; 3-oxoacyl-[acyl-carrier-protein] synthase II: ABSY19_11900, fabF.
- 1,3,4,6-Tetrachloro-1,4-cyclohexadiene + H2O <=> 2,4,5-Trichloro-2,5-cyclohexadiene-1-ol + Hydrochloric acid (R05369, EC 3.8.1.5). Catalysed by haloalkane dehalogenase: tadA.
- 2,4,5-Trichloro-2,5-cyclohexadiene-1-ol + H2O <=> 2,5-Dichloro-2,5-cyclohexadiene-1,4-diol + Hydrochloric acid (R05370, EC 3.8.1.5). Catalysed by haloalkane dehalogenase: tadA.

Other genes on the map
- ABSY19_05570: cbb3-type cytochrome c oxidase subunit I [K00404; EC 7.1.1.9]
- ccoN (ABSY19_26560): (GenBank) cytochrome-c oxidase, cbb3-type subunit I [K00404; EC 7.1.1.9]
- ABSY19_05565: cbb3-type cytochrome c oxidase subunit II [K00405]
- ccoO (ABSY19_26565): (GenBank) cytochrome-c oxidase, cbb3-type subunit II [K00405]
- ccoP (ABSY19_26575): (GenBank) cytochrome-c oxidase, cbb3-type subunit III [K00406]
- ABSY19_26570: cbb3-type cytochrome c oxidase subunit 3 [K00407]
- petA (ABSY19_00525): (GenBank) ubiquinol-cytochrome c reductase iron-sulfur subunit [K00411; EC 7.1.1.8]
- petA (ABSY19_08615): (GenBank) ubiquinol-cytochrome c reductase iron-sulfur subunit [K00411; EC 7.1.1.8]
- ABSY19_08610: cytochrome bc complex cytochrome b subunit [K00412]
- ABSY19_08605: cytochrome c1 [K00413]
- ABSY19_19915: fatty acid desaturase [K00507; EC 1.14.19.1]
- atpB (ABSY19_12440): (GenBank) F0F1 ATP synthase subunit [K02108]
- atpE (ABSY19_09905): (GenBank) F0F1 ATP synthase subunit [K02110]
- atpE (ABSY19_12435): (GenBank) F0F1 ATP synthase subunit [K02110]
- atpA (ABSY19_12420): (GenBank) F0F1 ATP synthase subunit alpha [K02111; EC 7.1.2.2, 7.2.2.1]
- atpD (ABSY19_12410): (GenBank) F0F1 ATP synthase subunit beta [K02112; EC 7.1.2.2, 7.2.2.1]
- ABSY19_12425: F0F1 ATP synthase subunit delta [K02113]
- ABSY19_12405: F0F1 ATP synthase subunit epsilon [K02114]
- atpG (ABSY19_12415): (GenBank) F0F1 ATP synthase subunit gamma [K02115]
- ABSY19_19425: cytochrome c oxidase assembly protein [K02258]
- ctaD (ABSY19_19415): (GenBank) cytochrome c oxidase subunit I [K02274; EC 7.1.1.9]
- coxB (ABSY19_14475): (GenBank) cytochrome c oxidase subunit II [K02275; EC 7.1.1.9]
- coxB (ABSY19_19410): (GenBank) cytochrome c oxidase subunit II [K02275; EC 7.1.1.9]
- ABSY19_19435: cytochrome c oxidase subunit 3 [K02276; EC 7.1.1.9]
- ABSY19_18680: penicillin-binding protein 2 [K03587; EC 3.4.16.4]
- mtgA (ABSY19_18770): (GenBank) monofunctional biosynthetic peptidoglycan transglycosylase [K03814; EC 2.4.99.28]
- ABSY19_09915: aromatic ring-hydroxylating dioxygenase subunit alpha [K03862; EC 1.14.13.82]
- ABSY19_16270: aromatic ring-hydroxylating dioxygenase subunit alpha [K03862; EC 1.14.13.82]
- ABSY19_21560: aromatic ring-hydroxylating dioxygenase subunit alpha [K03862; EC 1.14.13.82]
- ABSY19_11690: PDR/VanB family oxidoreductase [K03863]
- ABSY19_25695: NAD(P)/FAD-dependent oxidoreductase [K03885; EC 1.6.5.9]
- ABSY19_04400: PBP1A family penicillin-binding protein [K05366; EC 2.4.99.28, 3.4.16.4]
- ABSY19_08825: penicillin-binding protein 1A [K05366; EC 2.4.99.28, 3.4.16.4]
- ABSY19_13960: PBP1A family penicillin-binding protein [K05366; EC 2.4.99.28, 3.4.16.4]
- pbpC (ABSY19_19670): (GenBank) penicillin-binding protein 1C [K05367; EC 2.4.99.28]
- mrdA (ABSY19_13020): (GenBank) penicillin-binding protein 2 [K05515; EC 3.4.16.4]
- ABSY19_12620: D-alanyl-D-alanine carboxypeptidase family protein [K07258; EC 3.4.16.4]
- dacB (ABSY19_16705): (GenBank) D-alanyl-D-alanine carboxypeptidase/D-alanyl-D-alanine-endopeptidase [K07259; EC 3.4.16.4, 3.4.21.-]
- ABSY19_03825: c-type cytochrome [K08738]
- ABSY19_06535: c-type cytochrome [K08738]
- ABSY19_26425: c-type cytochrome [K08738]
- ABSY19_29000: c-type cytochrome [K08738]
- ABSY19_14470: cbb3-type cytochrome c oxidase subunit I [K15408; EC 7.1.1.9]

Modules complete in this genome
- Valine/isoleucine biosynthesis, pyruvate => valine / 2-oxobutanoate => isoleucine (M00019)
- Serine biosynthesis, glycerate-3P => serine (M00020)
- Cysteine biosynthesis, serine => cysteine (M00021)
- Tryptophan biosynthesis, chorismate => tryptophan (M00023)
- Phenylalanine biosynthesis, chorismate => phenylpyruvate => phenylalanine (M00024)
- Tyrosine biosynthesis, chorismate => HPP => tyrosine (M00025)
- Tetrahydrofolate biosynthesis, GTP => THF (M00126)
- Histidine biosynthesis, PRPP => histidine (M00026)
- Ornithine biosynthesis, glutamate => ornithine (M00028)
- De novo purine biosynthesis, PRPP + glutamine => IMP (M00048)
- Adenine ribonucleotide biosynthesis, IMP => ADP,ATP (M00049)
- Guanine ribonucleotide biosynthesis, IMP => GDP,GTP (M00050)
- Pyrimidine ribonucleotide biosynthesis, UMP => UDP/UTP,CDP/CTP (M00052)
- Cytochrome c oxidase, cbb3-type (M00156)
- Deoxyribonucleotide biosynthesis, ADP/GDP/CDP/UDP => dATP/dGTP/dCTP/dUTP (M00053)
- beta-Oxidation, acyl-CoA synthesis (M00086)
- CMP-KDO biosynthesis, ribulose-5P => CMP-KDO (M00063)
- Histidine degradation, histidine => N-formiminoglutamate => glutamate (M00045)
- NADH:quinone oxidoreductase, prokaryotes (M00144)
- Succinate dehydrogenase, prokaryotes (M00149)
- Citrate cycle, first carbon oxidation, oxaloacetate => 2-oxoglutarate (M00010)
- Citrate cycle, second carbon oxidation, 2-oxoglutarate => oxaloacetate (M00011)
- Glyoxylate cycle (M00012)
- Glycolysis, core module involving three-carbon compounds (M00002)
- Gluconeogenesis, oxaloacetate => fructose-6P (M00003)
- PRPP biosynthesis, ribose-5P => PRPP (M00005)
- NAD biosynthesis, aspartate => quinolinate => NAD (M00115)
- Glutathione biosynthesis, glutamate => glutathione (M00118)
- Pantothenate biosynthesis, valine/L-aspartate => pantothenate (M00119)
- Pentose phosphate pathway, non-oxidative phase, fructose-6P => ribose-5P (M00007)
- Entner-Doudoroff pathway, glucose-6P => glyceraldehyde-3P + pyruvate (M00008)
- Citrate cycle (TCA cycle, Krebs cycle) (M00009)
- Proline biosynthesis, glutamate => proline (M00015)
- Lysine biosynthesis, succinyl-DAP pathway, aspartate => lysine (M00016)
- Threonine biosynthesis, aspartate => homoserine => threonine (M00018)
- Coenzyme A biosynthesis, pantothenate => CoA (M00120)
- Heme biosynthesis, plants and bacteria, glutamate => heme (M00121)
- Cobalamin biosynthesis, cobyrinate a,c-diamide => cobalamin (M00122)
- Biotin biosynthesis, pimeloyl-ACP/CoA => biotin (M00123)
- Homoprotocatechuate degradation, homoprotocatechuate => 2-oxohept-3-enedioate (M00533)
- Cytochrome bc1 complex respiratory unit (M00151)
- Cytochrome c oxidase, prokaryotes (M00155)
- Glycine cleavage system (M00621)
- Sulfur oxidation, SOX system, thiosulfate => sulfate (M00595)
- Isoleucine biosynthesis, threonine => 2-oxobutanoate => isoleucine (M00570)
- F-type ATPase, prokaryotes and chloroplasts (M00157)
- Leucine biosynthesis, 2-oxoisovalerate => 2-oxoisocaproate (M00432)
- Fatty acid biosynthesis, initiation (M00082)
- Fatty acid biosynthesis, elongation (M00083)
- CAM (Crassulacean acid metabolism), dark (M00168)
- Pyruvate oxidation, pyruvate => acetyl-CoA (M00307)
- Phthalate degradation, phthalate => protocatechuate (M00623)
- beta-Oxidation (M00087)
- Phosphatidylcholine (PC) biosynthesis, PE => PC (M00091)
- Phosphatidylethanolamine (PE) biosynthesis, PA => PS => PE (M00093)
- Arginine biosynthesis, ornithine => arginine (M00844)
- dTDP-L-Rha biosynthesis, Glc-1P => dTDP-L-Rha (M00793)
- Lipoic acid biosynthesis, plants and bacteria, octanoyl-ACP => dihydrolipoyl-E2/H (M00881)
- Molybdenum cofactor biosynthesis, GTP => molybdenum cofactor (M00880)
- Pyrimidine deoxyribonucleotide biosynthesis, UDP => dTTP (M00938)
- UDP-L-FucNAc biosynthesis, UDP-GlcNAc => UDP-L-FucNAc (M00923)
- Proline degradation, proline => glutamate (M00970)
- Guanine ribonucleotide degradation, GMP => Urate (M00959)
- UDP-GlcNAc biosynthesis, prokaryotes, Fru-6P => UDP-GlcNAc (M00909)
- Adenine ribonucleotide degradation, AMP => Urate (M00958)
- UDP-MurNAc biosynthesis, Fru-6P => UDP-MurNAc (M00995)
- GDP-L-Fuc biosynthesis, GDP-Man => GDP-L-Fuc (M01016)
- UDP-GlcA/GalA biosynthesis, UDP-Glc => UDP-GlcA => UDP-GalA (M00999)
- UDP-QuiNAc biosynthesis, UDP-GlcNAc => UDP-QuiNAc (M01009)
- Sulfide oxidation, sulfide => sulfur (M00985)
- GDP-Man biosynthesis, Fru-6P => GDP-Man (M01000)
